One subsystem of AGORA2 Escherichia coli DEC9B, a genome-scale metabolic model of Escherichia coli DEC9B, version 2.01: 9 reactions and 9 genes.

1. 1-Phosphatidyl-1D-Myo-Inositol-3, 4-Bisphosphate 4-Phosphohydrolase, EC 3.1.3.66
   H2O + 1-phosphatidyl-1D-myo-inositol 3,4-bisphosphate(5-) → 1-phosphatidyl-1D-myo-inositol 3-phosphate(3-) + phosphate  (cytosol)
   Genes: BD08_RS01215

2. Inositol-1, 4, 5-Trisphosphate 3-Kinase
   ATP + 1D-myo-inositol 1,4,5-trisphosphate(6-) → ADP + H+ + 1D-myo-inositol 1,3,4,5-tetrakisphosphate(8-)  (cytosol)
   Genes: WP_000570572.1 or BD08_RS19355

3. Myo-Inositol 1-Phosphatase, EC 3.1.3.25
   H2O + 1D-myo-inositol 1-phosphate(2-) → myo-inositol + phosphate  (cytosol)
   Genes: BD08_RS10265

4. Inositol-3, 4-Bisphosphate 4-Phosphatase, EC 3.1.3.66
   H2O + 1D-myo-Inositol 3,4-bisphosphate → 1D-myo-inositol 3-phosphate(2-) + phosphate  (cytosol)
   Genes: BD08_RS01215

5. Myo-Inositol 3-Phosphatase, EC 3.1.3.25
   H2O + 1D-myo-inositol 3-phosphate(2-) → myo-inositol + phosphate  (cytosol)
   Genes: BD08_RS10265

6. Myo-Inositol 4-Phosphatase, EC 3.1.3.25
   H2O + 1D-myo-inositol 4-phosphate(2-) → myo-inositol + phosphate  (cytosol)
   Genes: BD08_RS10265

7. myo-Inositol-hexakisphosphate 6-phosphohydrolase
   H2O + myo-inositol hexakisphosphate(12-) ⇌ myo-inositol 1,3,4,5,6-pentakisphosphate(10-) + phosphate  (cytosol)
   Genes: WP_001132955.1 or BD08_RS00390

8. Phosphatidylinositol-3,4,5-trisphosphate 3-phosphohydrolase
   H2O + 1-phosphatidyl-1D-myo-inositol 3,4,5-trisphosphate(7-) ⇌ phosphatidylinositol 4,5-bisphosphate + phosphate  (cytosol)
   Genes: WP_000949112.1

9. ATP:1-phosphatidyl-1D-myo-inositol-4-phosphate 5-phosphotransferase
   ATP + 1-phosphatidyl-1D-myo-inositol 4-phosphate(3-) ⇌ ADP + H+ + phosphatidylinositol 4,5-bisphosphate  (cytosol)
   Genes: WP_000193393.1 or WP_000818618.1

Genes: BD08_RS01215, WP_000570572.1, BD08_RS19355, BD08_RS10265, WP_001132955.1, BD08_RS00390, WP_000949112.1, WP_000193393.1, WP_000818618.1

Subsystem: Inositol phosphate metabolism